bin_006 (David-Lee86/min-com-choc): guanosine deoxyribonucleotides de novo biosynthesis II
Organism: an organism or community that the file does not name
4 reactions and 10 genes.

- formate + GTP + H+ => dGTP + CO2 + H2O in the cytosol. RXN0-746, encoded by bin_006_contig63_135511_137646_-.
- GDP + a reduced thioredoxin => dGDP + an oxidized thioredoxin + H2O in the cytosol. GDPREDUCT-RXN, encoded by (bin_006_contig43_27823_30102_+) or (bin_006_contig11_7891_8145_+) or (bin_006_contig11_6069_6203_+) or (bin_006_contig11_8259_8405_+) or (bin_006_contig11_6200_6448_+) or (bin_006_contig43_30185_31315_+) or (bin_006_contig11_5514_5960_+) or (bin_006_contig11_6788_7198_+).
- ATP + dGDP => ADP + dGTP in the cytosol. ATP:nucleoside-diphosphate phosphatransferase, encoded by bin_006_contig52_112434_112865_-.
- GDP + a reduced NrdH glutaredoxin-like protein => dGDP + an oxidized NrdH glutaredoxin-like protein + H2O in the cytosol. RXN0-748, encoded by (bin_006_contig43_27823_30102_+) or (bin_006_contig11_7891_8145_+) or (bin_006_contig11_6069_6203_+) or (bin_006_contig11_8259_8405_+) or (bin_006_contig11_6200_6448_+) or (bin_006_contig43_30185_31315_+) or (bin_006_contig11_5514_5960_+) or (bin_006_contig11_6788_7198_+).

Genes: bin_006_contig63_135511_137646_-, bin_006_contig43_27823_30102_+, bin_006_contig11_7891_8145_+, bin_006_contig11_6069_6203_+, bin_006_contig11_8259_8405_+, bin_006_contig11_6200_6448_+, bin_006_contig43_30185_31315_+, bin_006_contig11_5514_5960_+, bin_006_contig11_6788_7198_+, bin_006_contig52_112434_112865_-